Butanoate metabolism in Saccharomyces cerevisiae S288C
Subsystem of The Consensus Genome-Scale Metabolic Model of Yeast (hongzhonglu/digital_cell_course), a genome-scale metabolic model of Saccharomyces cerevisiae S288C. It holds 6 reactions and 5 genes.

reaction | equation | compartment | EC | gene rule | PMID
r_0003: (R,R)-butanediol dehydrogenase | (R,R)-2,3-butanediol + NAD <-> (R)-acetoin + H+ + NADH | cytoplasm | 1.1.1.4 | BDH1 | -
r_0095: acetaldehyde condensation | 2 acetaldehyde -> (R)-acetoin | cytoplasm | 4.1.1.-, 4.1.1.1, 4.1.1.43, 4.1.1.74 | PDC6 or PDC1 or PDC5 | 12902239
r_4153: (R)-Acetoin:NAD+ oxidoreductase | H+ + NADH + diacetyl -> (R)-acetoin + NAD | cytoplasm | 1.1.1.303 | BDH2 | -
r_4154: Probable diacetyl reductase [(R)-acetoin forming] 2 (EC 1.1.1.303) | NAD [nucleus] + (R)-acetoin [nucleus] <-> H+ [cytoplasm] + diacetyl [nucleus] + NADH [nucleus] | several | 1.1.1.303 | BDH2 | -
r_4396: Acetoacetate:CoA ligase (AMP-forming) | ATP + CoA + acetoacetate -> acetoacetyl-CoA + AMP + diphosphate | cytoplasm | 6.2.1.16 | - | -
r_4763: meso-2,3-butanediol dehydrogenase | NAD + meso-2,3-butanediol <-> H+ + NADH + acetoin | cytoplasm | 1.1.1.- | BDH2 or BDH1 | -

Genes: BDH1, PDC6, PDC1, PDC5, BDH2